AGORA2 Escherichia coli P0305260 15: Transport, periplasmatic (part 5 of 6)
Organism: Escherichia coli P0305260 15
1143 reactions.

- Mn2+ [extracellular space] <-> Mn2+ [periplasm]. Mn2+ diffusion extracellular to periplasm, no gene assigned.
- proton [periplasm] + Mn2+ [periplasm] -> proton [cytosol] + Mn2+ [cytosol]. manganese transport in via proton symport, periplasmatic, no gene assigned.
- D-Mannitol [extracellular space] <-> D-Mannitol [periplasm]. D-Mannitol diffusion extracellular to periplasm, no gene assigned.
- D-Mannitol [periplasm] + Phosphoenolpyruvate [cytosol] -> D-Mannitol 1-phosphate [cytosol] + Pyruvate [cytosol]. mannitol transport via PEP:Pyr PTS, periplasmatic, no gene assigned.
- 3-(n-Morpholino)Propanesulfonic Acid [extracellular space] <-> 3-(n-Morpholino)Propanesulfonic Acid [periplasm]. 3-(n-Morpholino)Propanesulfonic Acid diffusion extracellular to periplasm, no gene assigned.
- ATP [cytosol] + Water [cytosol] + 3-(n-Morpholino)Propanesulfonic Acid [periplasm] -> ADP [cytosol] + proton [cytosol] + 3-(n-Morpholino)Propanesulfonic Acid [cytosol] + hydrogenphosphate [cytosol]. MOPS transport via ABC system, periplasmatic, no gene assigned.
- Menaquinone 7 [cytosol] -> Menaquinone 7 [periplasm]. Menaquinone 7 secretion, periplasmatic, no gene assigned.
- Menaquinone 7 [extracellular space] <-> Menaquinone 7 [periplasm]. Menaquinone 7 diffusion extracellular to periplasm, no gene assigned.
- Morphine 3-Glucuronide [extracellular space] <-> Morphine 3-Glucuronide [periplasm]. Morphine 3-Glucuronide diffusion extracellular to periplasm, no gene assigned.
- proton [periplasm] + Morphine 3-Glucuronide [periplasm] -> proton [cytosol] + Morphine 3-Glucuronide [cytosol]. Glucuronate transport in via proton symport Morphine 3-Glucuronide, periplasmatic, no gene assigned.
- Morphine 6-Glucuronide [extracellular space] <-> Morphine 6-Glucuronide [periplasm]. Morphine 6-Glucuronide diffusion extracellular to periplasm, no gene assigned.
- proton [periplasm] + Morphine 6-Glucuronide [periplasm] -> proton [cytosol] + Morphine 6-Glucuronide [cytosol]. Glucuronate transport in via proton symport Morphine 6-Glucuronide, periplasmatic, no gene assigned.
- Morphine [cytosol] -> Morphine [periplasm]. beta-glucuronidase reaction product export Morphine, periplasmatic, no gene assigned.
- Morphine [extracellular space] <-> Morphine [periplasm]. Morphine diffusion extracellular to periplasm, no gene assigned.
- methanesulfonate [extracellular space] <-> methanesulfonate [periplasm]. methanesulfonate diffusion extracellular to periplasm, no gene assigned.
- ATP [cytosol] + Water [cytosol] + methanesulfonate [periplasm] -> ADP [cytosol] + proton [cytosol] + methanesulfonate [cytosol] + hydrogenphosphate [cytosol]. methanesulfonate transport via ABC system (periplasm), periplasmatic, no gene assigned.
- 5-Methyltetrahydrofolate [cytosol] -> 5-Methyltetrahydrofolate [periplasm]. Transport of Thf, Extracellular , periplasmatic, no gene assigned.
- Metronidazole Beta-D-Glucuronide [extracellular space] <-> Metronidazole Beta-D-Glucuronide [periplasm]. Metronidazole Beta-D-Glucuronide diffusion extracellular to periplasm, no gene assigned.
- proton [periplasm] + Metronidazole Beta-D-Glucuronide [periplasm] -> proton [cytosol] + Metronidazole Beta-D-Glucuronide [cytosol]. Glucuronate transport in via proton symport Metronidazole Beta-D-Glucuronide, periplasmatic, no gene assigned.
- Metronidazole [cytosol] -> Metronidazole [periplasm]. beta-glucuronidase reaction product export Metronidazole, periplasmatic, no gene assigned.
- Metronidazole [extracellular space] <-> Metronidazole [periplasm]. Metronidazole diffusion extracellular to periplasm, no gene assigned.
- Sodium [extracellular space] <-> Sodium [periplasm]. Sodium diffusion extracellular to periplasm, no gene assigned.
- proton [cytosol] + Nicotinate [cytosol] <-> proton [periplasm] + Nicotinate [periplasm]. Nicotinic acid transport by proton symport reversible, periplasmatic, no gene assigned.
- Nicotinate [extracellular space] <-> Nicotinate [periplasm]. Nicotinate diffusion extracellular to periplasm, no gene assigned.
- proton [periplasm] + Sodium [cytosol] <-> proton [cytosol] + Sodium [periplasm]. Sodium Proton Antiporter (H:Na Is 1:1), periplasmatic, no gene assigned.
- proton [cytosol] + Nicotinamide [cytosol] <-> proton [periplasm] + Nicotinamide [periplasm]. Nicotinamide transport by proton symport reversible, periplasmatic, no gene assigned.
- Nicotinamide [extracellular space] <-> Nicotinamide [periplasm]. Nicotinamide diffusion extracellular to periplasm, no gene assigned.
- Nitrosochloramphenicol [extracellular space] <-> Nitrosochloramphenicol [periplasm]. Nitrosochloramphenicol diffusion extracellular to periplasm, no gene assigned.
- Ammonium [periplasm] <-> Ammonium [cytosol]. Transport of Ammonium ion, periplasmatic, no gene assigned.
- Ammonium [extracellular space] <-> Ammonium [periplasm]. Ammonium diffusion extracellular to periplasm, no gene assigned.
- NMN [extracellular space] <-> NMN [periplasm]. NMN diffusion extracellular to periplasm, no gene assigned.
- NMN [periplasm] -> NMN [cytosol]. NMN permease, periplasmatic, no gene assigned.
- Nitrite [extracellular space] <-> Nitrite [periplasm]. Nitrite diffusion extracellular to periplasm, no gene assigned.
- proton [periplasm] + Nitrite [periplasm] -> proton [cytosol] + Nitrite [cytosol]. nitrite transport in via proton symport, irreversible, periplasmatic, no gene assigned.
- Nitrite [cytosol] + Nitrate [periplasm] -> Nitrite [periplasm] + Nitrate [cytosol]. nitrate transport in via nitrite antiport, periplasmatic, no gene assigned.
- Nitrate [extracellular space] <-> Nitrate [periplasm]. Nitrate diffusion extracellular to periplasm, no gene assigned.
- ATP [cytosol] + Water [cytosol] + Nitrate [periplasm] -> ADP [cytosol] + proton [cytosol] + Nitrate [cytosol] + hydrogenphosphate [cytosol]. nitrate transport via ABC system, periplasmatic (EC 3.6.3.26), no gene assigned.
- Nisoldipine (M5) Glucuronide [extracellular space] <-> Nisoldipine (M5) Glucuronide [periplasm]. Nisoldipine (M5) Glucuronide diffusion extracellular to periplasm, no gene assigned.
- proton [periplasm] + Nisoldipine (M5) Glucuronide [periplasm] -> proton [cytosol] + Nisoldipine (M5) Glucuronide [cytosol]. Glucuronate transport in via proton symport Nisoldipine (M5) Glucuronide, periplasmatic, no gene assigned.
- Nisoldipine (M5) [cytosol] -> Nisoldipine (M5) [periplasm]. beta-glucuronidase reaction product export Nisoldipine (M5), periplasmatic, no gene assigned.
- Nisoldipine (M5) [extracellular space] <-> Nisoldipine (M5) [periplasm]. Nisoldipine (M5) diffusion extracellular to periplasm, no gene assigned.
- Norverapamil Glucuronide [extracellular space] <-> Norverapamil Glucuronide [periplasm]. Norverapamil Glucuronide diffusion extracellular to periplasm, no gene assigned.
- proton [periplasm] + Norverapamil Glucuronide [periplasm] -> proton [cytosol] + Norverapamil Glucuronide [cytosol]. Glucuronate transport in via proton symport Norverapamil Glucuronide, periplasmatic, no gene assigned.
- Norverapamil [extracellular space] <-> Norverapamil [periplasm]. Norverapamil diffusion extracellular to periplasm, no gene assigned.
- Nitrazepam, Benzalin, Neozepam [extracellular space] <-> Nitrazepam, Benzalin, Neozepam [periplasm]. Nitrazepam, Benzalin, Neozepam diffusion extracellular to periplasm, no gene assigned.
- N-Hydroxylated Phenacetin Glucuronide [extracellular space] <-> N-Hydroxylated Phenacetin Glucuronide [periplasm]. N-Hydroxylated Phenacetin Glucuronide diffusion extracellular to periplasm, no gene assigned.
- N-Hydroxylated Phenacetin Glucuronide [periplasm] + proton [periplasm] -> N-Hydroxylated Phenacetin Glucuronide [cytosol] + proton [cytosol]. Glucuronate transport in via proton symport N-Hydroxylated Phenacetin Glucuronide, periplasmatic, no gene assigned.
- N-Hydroxylated Phenacetin [cytosol] -> N-Hydroxylated Phenacetin [periplasm]. beta-glucuronidase reaction product export N-Hydroxylated Phenacetin, periplasmatic, no gene assigned.
- N-Hydroxylated Phenacetin [extracellular space] <-> N-Hydroxylated Phenacetin [periplasm]. N-Hydroxylated Phenacetin diffusion extracellular to periplasm, no gene assigned.
- O2 [periplasm] -> O2 [cytosol]. O2 transport in via diffusion, periplasmatic, no gene assigned.
- O2 [extracellular space] <-> O2 [periplasm]. O2 diffusion extracellular to periplasm, no gene assigned.
- octadecanoate (n-C18:0) [extracellular space] <-> octadecanoate (n-C18:0) [periplasm]. octadecanoate (n-C18:0) diffusion extracellular to periplasm, no gene assigned.
- proton [periplasm] + octadecanoate (n-C18:0) [periplasm] -> proton [cytosol] + octadecanoate (n-C18:0) [cytosol]. Octadecanoate transport via proton symport, periplasmatic, no gene assigned.
- O-Desmethylepigalantamine Glucuronide [extracellular space] <-> O-Desmethylepigalantamine Glucuronide [periplasm]. O-Desmethylepigalantamine Glucuronide diffusion extracellular to periplasm, no gene assigned.
- proton [periplasm] + O-Desmethylepigalantamine Glucuronide [periplasm] -> proton [cytosol] + O-Desmethylepigalantamine Glucuronide [cytosol]. Glucuronate transport in via proton symport O-Desmethylepigalantamine Glucuronide, periplasmatic, no gene assigned.
- O-Desmethylepigalantamine [cytosol] -> O-Desmethylepigalantamine [periplasm]. beta-glucuronidase reaction product export O-Desmethylepigalantamine, periplasmatic, no gene assigned.
- O-Desmethylepigalantamine [extracellular space] <-> O-Desmethylepigalantamine [periplasm]. O-Desmethylepigalantamine diffusion extracellular to periplasm, no gene assigned.
- O-Desmethylgalantamine Glucuronide [extracellular space] <-> O-Desmethylgalantamine Glucuronide [periplasm]. O-Desmethylgalantamine Glucuronide diffusion extracellular to periplasm, no gene assigned.
- proton [periplasm] + O-Desmethylgalantamine Glucuronide [periplasm] -> proton [cytosol] + O-Desmethylgalantamine Glucuronide [cytosol]. Glucuronate transport in via proton symport O-Desmethylgalantamine Glucuronide, periplasmatic, no gene assigned.
- O-Desmethylgalantamine [cytosol] -> O-Desmethylgalantamine [periplasm]. beta-glucuronidase reaction product export O-Desmethylgalantamine, periplasmatic, no gene assigned.
- O-Desmethylgalantamine [extracellular space] <-> O-Desmethylgalantamine [periplasm]. O-Desmethylgalantamine diffusion extracellular to periplasm, no gene assigned.
- Etravarine Monohydroxylated Glucuronide (M7) [extracellular space] <-> Etravarine Monohydroxylated Glucuronide (M7) [periplasm]. Etravarine Monohydroxylated Glucuronide (M7) diffusion extracellular to periplasm, no gene assigned.
- proton [periplasm] + Etravarine Monohydroxylated Glucuronide (M7) [periplasm] -> proton [cytosol] + Etravarine Monohydroxylated Glucuronide (M7) [cytosol]. Glucuronate transport in via proton symport Etravarine Monohydroxylated Glucuronide (M7), periplasmatic, no gene assigned.
- Etravarine Monohydroxylated (M1, M2, M3) [cytosol] -> Etravarine Monohydroxylated (M1, M2, M3) [periplasm]. beta-glucuronidase reaction product export Etravarine Monohydroxylated (M1  M2  M3), periplasmatic, no gene assigned.
- Etravarine Monohydroxylated (M1, M2, M3) [extracellular space] <-> Etravarine Monohydroxylated (M1, M2, M3) [periplasm]. Etravarine Monohydroxylated (M1, M2, M3) diffusion extracellular to periplasm, no gene assigned.
- Phenobarbital O-Glucuronide [extracellular space] <-> Phenobarbital O-Glucuronide [periplasm]. Phenobarbital O-Glucuronide diffusion extracellular to periplasm, no gene assigned.
- proton [periplasm] + Phenobarbital O-Glucuronide [periplasm] -> proton [cytosol] + Phenobarbital O-Glucuronide [cytosol]. Glucuronate transport in via proton symport Phenobarbital O-Glucuronide, periplasmatic, no gene assigned.
- P-Hydroxyphenobarbital [cytosol] -> P-Hydroxyphenobarbital [periplasm]. beta-glucuronidase reaction product export P-Hydroxyphenobarbital, periplasmatic, no gene assigned.
- P-Hydroxyphenobarbital [extracellular space] <-> P-Hydroxyphenobarbital [periplasm]. P-Hydroxyphenobarbital diffusion extracellular to periplasm, no gene assigned.
- phenylacetate [extracellular space] <-> phenylacetate [periplasm]. phenylacetate diffusion extracellular to periplasm, no gene assigned.
- proton [periplasm] + phenylacetate [periplasm] <-> proton [cytosol] + phenylacetate [cytosol]. phenylacetate transport in via proton symporter, periplasmatic, no gene assigned.
- Lead [extracellular space] <-> Lead [periplasm]. Lead diffusion extracellular to periplasm, no gene assigned.
- ATP [cytosol] + Water [cytosol] + Lead [cytosol] -> ADP [cytosol] + proton [cytosol] + Lead [periplasm] + hydrogenphosphate [cytosol]. Lead (Pb+2) ABC transporter, periplasmatic, no gene assigned.
- p-Cresol [extracellular space] <-> p-Cresol [periplasm]. p-Cresol diffusion extracellular to periplasm, no gene assigned.
- proton [periplasm] + p-Cresol [periplasm] <-> proton [cytosol] + p-Cresol [cytosol]. p-cresol transport via proton symport, periplasmatic, no gene assigned.
- Protoheme [extracellular space] <-> Protoheme [periplasm]. Protoheme diffusion extracellular to periplasm, no gene assigned.
- ATP [cytosol] + Water [cytosol] + Protoheme [periplasm] -> ADP [cytosol] + proton [cytosol] + Protoheme [cytosol] + hydrogenphosphate [cytosol]. Heme transport via ABC system, periplasmatic, no gene assigned.
- L-phenylalanine [extracellular space] <-> L-phenylalanine [periplasm]. L-phenylalanine diffusion extracellular to periplasm, no gene assigned.
- proton [periplasm] + L-phenylalanine [periplasm] -> proton [cytosol] + L-phenylalanine [cytosol]. L-phenylalanine transport via proton symport, periplasmatic, no gene assigned.
- L-phenylalanine [periplasm] <-> L-phenylalanine [cytosol]. Transport of L-Phenylalanine  via Diffusion, periplasmatic, no gene assigned.
- 3-(3-Hydroxyphenyl)Propionate Glucuronide [extracellular space] <-> 3-(3-Hydroxyphenyl)Propionate Glucuronide [periplasm]. 3-(3-Hydroxyphenyl)Propionate Glucuronide diffusion extracellular to periplasm, no gene assigned.
- proton [periplasm] + 3-(3-Hydroxyphenyl)Propionate Glucuronide [periplasm] -> proton [cytosol] + 3-(3-Hydroxyphenyl)Propionate Glucuronide [cytosol]. Glucuronate transport in via proton symport 3-(3-Hydroxyphenyl)Propionate Glucuronide, periplasmatic, no gene assigned.
- p-hydroxyphenylpropionic acid [cytosol] -> p-hydroxyphenylpropionic acid [periplasm]. beta-glucuronidase reaction product export 3-(3-hydroxyphenyl)propionate, periplasmatic, no gene assigned.
- p-hydroxyphenylpropionic acid [extracellular space] <-> p-hydroxyphenylpropionic acid [periplasm]. p-hydroxyphenylpropionic acid diffusion extracellular to periplasm, no gene assigned.
- Phenacetin Glucuronide [extracellular space] <-> Phenacetin Glucuronide [periplasm]. Phenacetin Glucuronide diffusion extracellular to periplasm, no gene assigned.
- proton [periplasm] + Phenacetin Glucuronide [periplasm] -> proton [cytosol] + Phenacetin Glucuronide [cytosol]. Glucuronate transport in via proton symport Phenacetin Glucuronide, periplasmatic, no gene assigned.
- Pimelate [extracellular space] <-> Pimelate [periplasm]. Pimelate diffusion extracellular to periplasm, no gene assigned.
- Pimelate [periplasm] <-> Pimelate [cytosol]. pimelate transport via diffusion, reversible, periplasmatic, no gene assigned.
- ATP [cytosol] + Water [cytosol] + hydrogenphosphate [periplasm] -> ADP [cytosol] + proton [cytosol] + 2 hydrogenphosphate [cytosol]. phosphate transport via ABC system, periplasmatic, no gene assigned.
- proton [periplasm] + hydrogenphosphate [periplasm] -> proton [cytosol] + hydrogenphosphate [cytosol]. PIt6b irreversible, periplasmatic, no gene assigned.
- 3 Sodium [periplasm] + hydrogenphosphate [periplasm] -> 3 Sodium [cytosol] + hydrogenphosphate [cytosol]. PIt7ir, periplasmatic, no gene assigned.
- hydrogenphosphate [extracellular space] <-> hydrogenphosphate [periplasm]. hydrogenphosphate diffusion extracellular to periplasm, no gene assigned.
- (R)-Pantothenate [extracellular space] <-> (R)-Pantothenate [periplasm]. (R)-Pantothenate diffusion extracellular to periplasm, no gene assigned.
- Sodium [periplasm] + (R)-Pantothenate [periplasm] -> Sodium [cytosol] + (R)-Pantothenate [cytosol]. Pantothenate sodium symporter, periplasmatic, no gene assigned.
- proton [cytosol] + Propionate [cytosol] <-> proton [periplasm] + Propionate [periplasm]. Propionate transport via proton symport reversible, periplasmatic, no gene assigned.
- Propionate [extracellular space] <-> Propionate [periplasm]. propionate diffusion extracellular to periplasm, no gene assigned.
- proton [cytosol] + Diphosphate [cytosol] -> proton [periplasm] + Diphosphate [periplasm]. Diphosphate export via proton symport, periplasmatic, no gene assigned.
- Diphosphate [extracellular space] <-> Diphosphate [periplasm]. Diphosphate diffusion extracellular to periplasm, no gene assigned.
- Phenylpropanoate [extracellular space] <-> Phenylpropanoate [periplasm]. Phenylpropanoate diffusion extracellular to periplasm, no gene assigned.
- proton [periplasm] + Phenylpropanoate [periplasm] <-> proton [cytosol] + Phenylpropanoate [cytosol]. 3-phenylpropionate transport via proton symport, reversible, periplasmatic, no gene assigned.
- Probenecid Acyl Beta-D-Glucuronide [extracellular space] <-> Probenecid Acyl Beta-D-Glucuronide [periplasm]. Probenecid Acyl Beta-D-Glucuronide diffusion extracellular to periplasm, no gene assigned.
- proton [periplasm] + Probenecid Acyl Beta-D-Glucuronide [periplasm] -> proton [cytosol] + Probenecid Acyl Beta-D-Glucuronide [cytosol]. Glucuronate transport in via proton symport Probenecid Acyl Beta-D-Glucuronide, periplasmatic, no gene assigned.
- Probenecid [cytosol] -> Probenecid [periplasm]. beta-glucuronidase reaction product export Probenecid, periplasmatic, no gene assigned.
- Probenecid [extracellular space] <-> Probenecid [periplasm]. Probenecid diffusion extracellular to periplasm, no gene assigned.
- Prontosil Glucuronide [extracellular space] <-> Prontosil Glucuronide [periplasm]. Prontosil Glucuronide diffusion extracellular to periplasm, no gene assigned.
- proton [periplasm] + Prontosil Glucuronide [periplasm] -> proton [cytosol] + Prontosil Glucuronide [cytosol]. Glucuronate transport in via proton symport Prontosil Glucuronide, periplasmatic, no gene assigned.
- Prontosil [cytosol] -> Prontosil [periplasm]. beta-glucuronidase reaction product export Prontosil, periplasmatic, no gene assigned.
- Prontosil [extracellular space] <-> Prontosil [periplasm]. Prontosil diffusion extracellular to periplasm, no gene assigned.
- Propranolol Glucuronide [extracellular space] <-> Propranolol Glucuronide [periplasm]. Propranolol Glucuronide diffusion extracellular to periplasm, no gene assigned.
- proton [periplasm] + Propranolol Glucuronide [periplasm] -> proton [cytosol] + Propranolol Glucuronide [cytosol]. Glucuronate transport in via proton symport Propranolol Glucuronide, periplasmatic, no gene assigned.
- Propranolol [cytosol] -> Propranolol [periplasm]. beta-glucuronidase reaction product export Propranolol, periplasmatic, no gene assigned.
- Propranolol [extracellular space] <-> Propranolol [periplasm]. Propranolol diffusion extracellular to periplasm, no gene assigned.
- L-proline [extracellular space] <-> L-proline [periplasm]. L-proline diffusion extracellular to periplasm, no gene assigned.
- L-proline [periplasm] <-> L-proline [cytosol]. Transport of Proline via Pat4, periplasmatic, no gene assigned.
- ATP [cytosol] + Water [cytosol] + L-proline [periplasm] -> ADP [cytosol] + proton [cytosol] + hydrogenphosphate [cytosol] + L-proline [cytosol]. L-proline transport via ABC system, periplasmatic, no gene assigned.
- proton [periplasm] + L-proline [periplasm] -> proton [cytosol] + L-proline [cytosol]. L proline transport in via proton symport, periplasmatic, no gene assigned.
- Sodium [periplasm] + L-proline [periplasm] -> Sodium [cytosol] + L-proline [cytosol]. Na+/Proline-L Symporter, periplasmatic, no gene assigned.
- Paroxetine Mii Glucuronide [extracellular space] <-> Paroxetine Mii Glucuronide [periplasm]. Paroxetine Mii Glucuronide diffusion extracellular to periplasm, no gene assigned.
- proton [periplasm] + Paroxetine Mii Glucuronide [periplasm] -> proton [cytosol] + Paroxetine Mii Glucuronide [cytosol]. Glucuronate transport in via proton symport Paroxetine Mii Glucuronide, periplasmatic, no gene assigned.
- Paroxetine Mii [cytosol] -> Paroxetine Mii [periplasm]. beta-glucuronidase reaction product export Paroxetine Mii, periplasmatic, no gene assigned.
- Paroxetine Mii [extracellular space] <-> Paroxetine Mii [periplasm]. Paroxetine Mii diffusion extracellular to periplasm, no gene assigned.
- Paroxetine Mi Glucuronide [extracellular space] <-> Paroxetine Mi Glucuronide [periplasm]. Paroxetine Mi Glucuronide diffusion extracellular to periplasm, no gene assigned.
- proton [periplasm] + Paroxetine Mi Glucuronide [periplasm] -> proton [cytosol] + Paroxetine Mi Glucuronide [cytosol]. Glucuronate transport in via proton symport Paroxetine Mi Glucuronide, periplasmatic, no gene assigned.
- Paroxetine Mi [cytosol] -> Paroxetine Mi [periplasm]. beta-glucuronidase reaction product export Paroxetine Mi, periplasmatic, no gene assigned.
- Paroxetine Mi [extracellular space] <-> Paroxetine Mi [periplasm]. Paroxetine Mi diffusion extracellular to periplasm, no gene assigned.
- pitavastatin-glucuronide [extracellular space] <-> pitavastatin-glucuronide [periplasm]. pitavastatin-glucuronide diffusion extracellular to periplasm, no gene assigned.
- proton [periplasm] + pitavastatin-glucuronide [periplasm] -> proton [cytosol] + pitavastatin-glucuronide [cytosol]. Glucuronate transport in via proton symport pitavastatin-glucuronide, periplasmatic, no gene assigned.
- pitavastatin [cytosol] -> pitavastatin [periplasm]. beta-glucuronidase reaction product export pitavastatin, periplasmatic, no gene assigned.
- pitavastatin [extracellular space] <-> pitavastatin [periplasm]. pitavastatin diffusion extracellular to periplasm, no gene assigned.
- pravastatin glucuronide [extracellular space] <-> pravastatin glucuronide [periplasm]. pravastatin glucuronide diffusion extracellular to periplasm, no gene assigned.
- proton [periplasm] + pravastatin glucuronide [periplasm] -> proton [cytosol] + pravastatin glucuronide [cytosol]. Glucuronate transport in via proton symport pravastatin glucuronide, periplasmatic, no gene assigned.
- pravastatin [cytosol] -> pravastatin [periplasm]. beta-glucuronidase reaction product export pravastatin, periplasmatic, no gene assigned.
- pravastatin [extracellular space] <-> pravastatin [periplasm]. pravastatin diffusion extracellular to periplasm, no gene assigned.
- Pyridoxamine [extracellular space] <-> Pyridoxamine [periplasm]. Pyridoxamine diffusion extracellular to periplasm, no gene assigned.
- ATP [cytosol] + Water [cytosol] + Pyridoxamine [periplasm] -> ADP [cytosol] + proton [cytosol] + hydrogenphosphate [cytosol] + Pyridoxamine [cytosol]. Pyridoxamine transport via ECF transporter, periplasmatic, no gene assigned.
- Pyridoxine [extracellular space] <-> Pyridoxine [periplasm]. Pyridoxine diffusion extracellular to periplasm, no gene assigned.
- ATP [cytosol] + Water [cytosol] + Pyridoxine [periplasm] -> ADP [cytosol] + proton [cytosol] + hydrogenphosphate [cytosol] + Pyridoxine [cytosol]. Pyridoxine transport via ECF transporter, periplasmatic, no gene assigned.
- Pyridoxal [extracellular space] <-> Pyridoxal [periplasm]. Pyridoxal diffusion extracellular to periplasm, no gene assigned.
- ATP [cytosol] + Water [cytosol] + Pyridoxal [periplasm] -> ADP [cytosol] + proton [cytosol] + hydrogenphosphate [cytosol] + Pyridoxal [cytosol]. Pyridoxal transport via ECF transporter, periplasmatic, no gene assigned.
- Ubiquinone-8 [extracellular space] <-> Ubiquinone-8 [periplasm]. Ubiquinone-8 diffusion extracellular to periplasm, no gene assigned.
- Lactam N-Glucuronide Of R406 [extracellular space] <-> Lactam N-Glucuronide Of R406 [periplasm]. Lactam N-Glucuronide Of R406 diffusion extracellular to periplasm, no gene assigned.
- proton [periplasm] + Lactam N-Glucuronide Of R406 [periplasm] -> proton [cytosol] + Lactam N-Glucuronide Of R406 [cytosol]. Glucuronate transport in via proton symport Lactam N-Glucuronide Of R406, periplasmatic, no gene assigned.
- R406 [cytosol] -> R406 [periplasm]. beta-glucuronidase reaction product export R406, periplasmatic, no gene assigned.
- R406 [extracellular space] <-> R406 [periplasm]. R406 diffusion extracellular to periplasm, no gene assigned.
- Glucuronide R529 [extracellular space] <-> Glucuronide R529 [periplasm]. Glucuronide R529 diffusion extracellular to periplasm, no gene assigned.
- proton [periplasm] + Glucuronide R529 [periplasm] -> proton [cytosol] + Glucuronide R529 [cytosol]. Glucuronate transport in via proton symport Glucuronide R529, periplasmatic, no gene assigned.
- R529 [cytosol] -> R529 [periplasm]. beta-glucuronidase reaction product export R529, periplasmatic, no gene assigned.
- R529 [extracellular space] <-> R529 [periplasm]. R529 diffusion extracellular to periplasm, no gene assigned.
- R788 (Fostamatinib) [extracellular space] <-> R788 (Fostamatinib) [periplasm]. R788 (Fostamatinib) diffusion extracellular to periplasm, no gene assigned.
- regorafenib-N-ß-glucuronide [extracellular space] <-> regorafenib-N-ß-glucuronide [periplasm]. regorafenib-N-?î?Ö-glucuronide diffusion extracellular to periplasm, no gene assigned.
- proton [periplasm] + regorafenib-N-ß-glucuronide [periplasm] -> proton [cytosol] + regorafenib-N-ß-glucuronide [cytosol]. Glucuronate transport in via proton symport regorafenib-glucuronide, periplasmatic, no gene assigned.
- Regorafenib [cytosol] -> Regorafenib [periplasm]. beta-glucuronidase reaction product export regorafenib, periplasmatic, no gene assigned.
- Regorafenib [extracellular space] <-> Regorafenib [periplasm]. Regorafenib diffusion extracellular to periplasm, no gene assigned.
- Repaglinide Acyl-Beta-D-Glucuronide [extracellular space] <-> Repaglinide Acyl-Beta-D-Glucuronide [periplasm]. Repaglinide Acyl-Beta-D-Glucuronide diffusion extracellular to periplasm, no gene assigned.
- proton [periplasm] + Repaglinide Acyl-Beta-D-Glucuronide [periplasm] -> proton [cytosol] + Repaglinide Acyl-Beta-D-Glucuronide [cytosol]. Glucuronate transport in via proton symport Repaglinide Acyl-Beta-D-Glucuronide, periplasmatic, no gene assigned.
- Repaglinide [cytosol] -> Repaglinide [periplasm]. beta-glucuronidase reaction product export Repaglinide, periplasmatic, no gene assigned.
- Repaglinide [extracellular space] <-> Repaglinide [periplasm]. Repaglinide diffusion extracellular to periplasm, no gene assigned.
- Riboflavin [extracellular space] <-> Riboflavin [periplasm]. Riboflavin diffusion extracellular to periplasm, no gene assigned.
- proton [periplasm] + Riboflavin [periplasm] <-> proton [cytosol] + Riboflavin [cytosol]. riboflavin transport in via proton symport reversible, periplasmatic, no gene assigned.
- D-ribose [extracellular space] <-> D-ribose [periplasm]. D-ribose diffusion extracellular to periplasm, no gene assigned.
- ATP [cytosol] + Water [cytosol] + D-ribose [periplasm] -> ADP [cytosol] + proton [cytosol] + hydrogenphosphate [cytosol] + D-ribose [cytosol]. D-ribose transport via ABC system, periplasmatic (EC 3.6.3.17), no gene assigned.
- ATP [cytosol] + Water [cytosol] + D-ribose [cytosol] -> ADP [cytosol] + proton [cytosol] + hydrogenphosphate [cytosol] + D-ribose [periplasm]. D-ribose transport out via ABC system, periplasmatic, no gene assigned.
- L-Rhamnose [extracellular space] <-> L-Rhamnose [periplasm]. L-Rhamnose diffusion extracellular to periplasm, no gene assigned.
- proton [periplasm] + L-Rhamnose [periplasm] <-> proton [cytosol] + L-Rhamnose [cytosol]. L-rhamnose transport via proton symport, periplasmatic, no gene assigned.
- SKF 104557 Carbamyl Glucuronide [extracellular space] <-> SKF 104557 Carbamyl Glucuronide [periplasm]. SKF 104557 Carbamyl Glucuronide diffusion extracellular to periplasm, no gene assigned.
- proton [periplasm] + SKF 104557 Carbamyl Glucuronide [periplasm] -> proton [cytosol] + SKF 104557 Carbamyl Glucuronide [cytosol]. Glucuronate transport in via proton symport SKF 104557 Carbamyl Glucuronide, periplasmatic, no gene assigned.
- SKF 104557 (N-Despropyl Ropinirole) [cytosol] -> SKF 104557 (N-Despropyl Ropinirole) [periplasm]. beta-glucuronidase reaction product export SKF 104557  (N-Despropyl Ropinirole), periplasmatic, no gene assigned.
- SKF 104557 (N-Despropyl Ropinirole) [extracellular space] <-> SKF 104557 (N-Despropyl Ropinirole) [periplasm]. SKF 104557  (N-Despropyl Ropinirole) diffusion extracellular to periplasm, no gene assigned.
- SKF 96990 Glucuronide [extracellular space] <-> SKF 96990 Glucuronide [periplasm]. SKF 96990 Glucuronide diffusion extracellular to periplasm, no gene assigned.
- proton [periplasm] + SKF 96990 Glucuronide [periplasm] -> proton [cytosol] + SKF 96990 Glucuronide [cytosol]. Glucuronate transport in via proton symport SKF 96990 Glucuronide, periplasmatic, no gene assigned.
- SKF 96990 [cytosol] -> SKF 96990 [periplasm]. beta-glucuronidase reaction product export SKF 96990, periplasmatic, no gene assigned.
- SKF 96990 [extracellular space] <-> SKF 96990 [periplasm]. SKF 96990 diffusion extracellular to periplasm, no gene assigned.
- SKF 89124 Glucuronide [extracellular space] <-> SKF 89124 Glucuronide [periplasm]. SKF 89124 Glucuronide diffusion extracellular to periplasm, no gene assigned.
- proton [periplasm] + SKF 89124 Glucuronide [periplasm] -> proton [cytosol] + SKF 89124 Glucuronide [cytosol]. Glucuronate transport in via proton symport SKF 89124 Glucuronide, periplasmatic, no gene assigned.
- Hydroxy Ropinirole [cytosol] -> Hydroxy Ropinirole [periplasm]. beta-glucuronidase reaction product export Hydroxy Ropinirole, periplasmatic, no gene assigned.
- Hydroxy Ropinirole [extracellular space] <-> Hydroxy Ropinirole [periplasm]. Hydroxy Ropinirole diffusion extracellular to periplasm, no gene assigned.
- rosuvastatin-glucuronide [extracellular space] <-> rosuvastatin-glucuronide [periplasm]. rosuvastatin-glucuronide diffusion extracellular to periplasm, no gene assigned.
- proton [periplasm] + rosuvastatin-glucuronide [periplasm] -> proton [cytosol] + rosuvastatin-glucuronide [cytosol]. Glucuronate transport in via proton symport rosuvastatin-glucuronide, periplasmatic, no gene assigned.
- rosuvastatin [cytosol] -> rosuvastatin [periplasm]. beta-glucuronidase reaction product export rosuvastatin, periplasmatic, no gene assigned.
- rosuvastatin [extracellular space] <-> rosuvastatin [periplasm]. rosuvastatin diffusion extracellular to periplasm, no gene assigned.
- R-6-Hydroxywarfarin Glucuronate [extracellular space] <-> R-6-Hydroxywarfarin Glucuronate [periplasm]. R-6-Hydroxywarfarin Glucuronate diffusion extracellular to periplasm, no gene assigned.
- R-6-Hydroxywarfarin Glucuronate [periplasm] + proton [periplasm] -> R-6-Hydroxywarfarin Glucuronate [cytosol] + proton [cytosol]. Glucuronate transport in via proton symport R-6-Hydroxywarfarin Glucuronate, periplasmatic, no gene assigned.
- R-6-Hydroxywarfarin [cytosol] -> R-6-Hydroxywarfarin [periplasm]. beta-glucuronidase reaction product export R-6-Hydroxywarfarin, periplasmatic, no gene assigned.
- R-6-Hydroxywarfarin [extracellular space] <-> R-6-Hydroxywarfarin [periplasm]. R-6-Hydroxywarfarin diffusion extracellular to periplasm, no gene assigned.
- R-7-Hydroxy Warfarin Glucuronate [extracellular space] <-> R-7-Hydroxy Warfarin Glucuronate [periplasm]. R-7-Hydroxy Warfarin Glucuronate diffusion extracellular to periplasm, no gene assigned.
- R-7-Hydroxy Warfarin Glucuronate [periplasm] + proton [periplasm] -> R-7-Hydroxy Warfarin Glucuronate [cytosol] + proton [cytosol]. Glucuronate transport in via proton symport R-7-Hydroxy Warfarin Glucuronate, periplasmatic, no gene assigned.
- R-7-Hydroxywarfarin [cytosol] -> R-7-Hydroxywarfarin [periplasm]. beta-glucuronidase reaction product export R-7-Hydroxywarfarin, periplasmatic, no gene assigned.
- R-7-Hydroxywarfarin [extracellular space] <-> R-7-Hydroxywarfarin [periplasm]. R-7-Hydroxywarfarin diffusion extracellular to periplasm, no gene assigned.
- R-8-Hydroxywarfarin Glucuronate [extracellular space] <-> R-8-Hydroxywarfarin Glucuronate [periplasm]. R-8-Hydroxywarfarin Glucuronate diffusion extracellular to periplasm, no gene assigned.
- R-8-Hydroxywarfarin Glucuronate [periplasm] + proton [periplasm] -> R-8-Hydroxywarfarin Glucuronate [cytosol] + proton [cytosol]. Glucuronate transport in via proton symport R-8-Hydroxywarfarin Glucuronate, periplasmatic, no gene assigned.
- R-8-Hydroxywarfarin [cytosol] -> R-8-Hydroxywarfarin [periplasm]. beta-glucuronidase reaction product export R-8-Hydroxywarfarin, periplasmatic, no gene assigned.
- R-8-Hydroxywarfarin [extracellular space] <-> R-8-Hydroxywarfarin [periplasm]. R-8-Hydroxywarfarin diffusion extracellular to periplasm, no gene assigned.
- Salicin [extracellular space] <-> Salicin [periplasm]. Salicin diffusion extracellular to periplasm, no gene assigned.
- Phosphoenolpyruvate [cytosol] + Salicin [periplasm] -> Pyruvate [cytosol] + Salicin 6-phosphate [cytosol]. salicin transport via PEP:Pyr PTS, periplasmatic, no gene assigned.
- D-glucitol [extracellular space] <-> D-glucitol [periplasm]. D-glucitol diffusion extracellular to periplasm, no gene assigned.
- Phosphoenolpyruvate [cytosol] + D-glucitol [periplasm] -> Pyruvate [cytosol] + D-Sorbitol 6-phosphate [cytosol]. D sorbitol transport via PEPPyr PTS, periplasmatic, no gene assigned.
- Sb-611855 (Intermediate Of M3) [cytosol] -> Sb-611855 (Intermediate Of M3) [periplasm]. beta-glucuronidase reaction product export Sb-611855 (Intermediate Of M3), periplasmatic, no gene assigned.
- Sb-611855 (Intermediate Of M3) [extracellular space] <-> Sb-611855 (Intermediate Of M3) [periplasm]. Sb-611855 (Intermediate Of M3) diffusion extracellular to periplasm, no gene assigned.
- Sb_Y (Intermediate Of M4) [cytosol] -> Sb_Y (Intermediate Of M4) [periplasm]. beta-glucuronidase reaction product export Sb_Y (Intermediate Of M4), periplasmatic, no gene assigned.
- Sb_Y (Intermediate Of M4) [extracellular space] <-> Sb_Y (Intermediate Of M4) [periplasm]. Sb_Y (Intermediate Of M4) diffusion extracellular to periplasm, no gene assigned.